One subsystem of PS_utrecht_gapfilled_RCH2-sucrose (NJPBioInfoProjects/bf768_final_project_psimiae_database), a genome-scale metabolic model of an organism or community that the file does not name: 13 reactions and 1 gene.
The model file names no subsystems; reactions are grouped by the subsystem or pathway that their identifiers have in BiGG, VMH, KEGG or MetaCyc, so a group may be only a fragment of its pathway.

1. S-adenosyl-L-methionine:3-(all-trans-octaprenyl)benzene-1,2-diol 2-O-methyltransferase, EC 2.1.1.222
   2-Octaprenyl-6-hydroxyphenol + S-Adenosyl-L-methionine => 2-Octaprenyl-6-methoxyphenol + S-Adenosyl-homocysteine + H+  (cytosol)

2. rxn03396, EC 1.14.13.-
   NADPH + O2 + 2-Octaprenyl-6-methoxyphenol => H2O + NADP + H+ + 2-Octaprenyl-6-methoxy-1,4-benzoquinone  (cytosol)
   Genes: PS417_14715

3. rxn03397_c0, EC 2.1.1.201
   2-Octaprenyl-6-methoxy-1,4-benzoquinone + S-Adenosyl-L-methionine => H+ + S-Adenosyl-homocysteine + 2-Octaprenyl-3-methyl-6-methoxy-1,4-benzoquinone  (cytosol)

4. 2-Octaprenyl-3-methyl-6-methoxy-1,4-benzoquinone ,NADPH2:oxygen oxidoreductase, EC 1.14.13.-
   O2 + 2-Octaprenyl-3-methyl-6-methoxy-1,4-benzoquinone + NADPH + H+ => H2O + 2-Octaprenyl-3-methyl-5-hydroxy-6-methoxy-1,4-benzoquinone + NADP  (cytosol)

5. 3-demethylubiquinone-9 3-o-methyltransferase, EC 2.1.1.64
   2-Octaprenyl-3-methyl-5-hydroxy-6-methoxy-1,4-benzoquinone + S-Adenosyl-L-methionine => Ubiquinone-8 + H+ + S-Adenosyl-homocysteine  (cytosol)

6. Chorismate hydroxymutase, EC 5.4.99.6, 5.4.4.2
   Chorismate => Isochorismate  (cytosol)

7. (1R,6R)-6-hydroxy-2-succinylcyclohexa-2,4-diene-1-carboxylate hydrolyase (2-succinylbenzoate-forming), EC 4.2.1.113
   SHCHC => Succinylbenzoate + H2O  (cytosol)

8. O-Succinylbenzoate:CoA ligase (AMP-forming), EC 6.2.1.26
   CoA + ATP + Succinylbenzoate => AMP + PPi + Succinylbenzoyl-CoA + H+  (cytosol)

9. O-Succinylbenzoyl-CoA 1,4-dihydroxy-2-naphthoate-lyase, EC 4.1.3.36
   Succinylbenzoyl-CoA => CoA + 1-4-Dihydroxy-2-naphthoate  (cytosol)

10. L-Tyrosine:2-oxoglutarate aminotransferase, EC 2.6.1.57, 2.6.1.9, 2.6.1.5, 2.6.1.1
   L-Glutamate + p-hydroxyphenylpyruvate => L-Tyrosine + 2-Oxoglutarate  (cytosol)

11. chorismate pyruvate-lyase (4-hydroxybenzoate-forming), EC 4.1.3.40
   Chorismate => 4-Hydroxybenzoate + Pyruvate  (cytosol)

12. all-trans-octaprenyl-diphosphate:4-hydroxybenzoate 3-octaprenyltransferase, EC 2.5.1.39, 2.5.1.-
   4-Hydroxybenzoate + Farnesylfarnesylgeraniol => 3-Octaprenyl-4-hydroxybenzoate + PPi + H+  (cytosol)

13. 3-octaprenyl-4-hydroxybenzoate carboxy-lyase, EC 4.1.1.-
   H+ + 3-Octaprenyl-4-hydroxybenzoate => CO2 + 2-Octaprenylphenol  (cytosol)

Subsystem: Ubiquinone and other terpenoid-quinone biosynthesis